Pathway: Fatty acid metabolism - Cronobacter universalis
KEGG pathway cui01212
Organism: Cronobacter universalis (Prokaryotes > Bacteria > Enterobacteria > Cronobacter)
Derived from the reference map by orthology, which does not show that the pathway is active here.
Only part of this genome's gene assignments is listed here.
Class: Pathway map

## Fatty acid biosynthesis, elongation (module M00083, complete in this genome)
(1) Acetyl-[acyl-carrier protein] + Malonyl-[acyl-carrier protein] => Acetoacetyl-[acp]. Acetyl-[acyl-carrier protein] + Malonyl-[acyl-carrier protein] <=> Acetoacetyl-[acp] + CO2 + Acyl-carrier protein (R04355, EC 2.3.1.179, 2.3.1.41). Catalysed by 3-oxoacyl-[acyl-carrier-protein] synthase I: AFK65_13890; 3-oxoacyl-[acyl-carrier-protein] synthase II: AFK65_07735.
(2) Acetoacetyl-[acp] => (3R)-3-Hydroxybutanoyl-[acyl-carrier protein]. (3R)-3-Hydroxybutanoyl-[acyl-carrier protein] + NADP+ <=> Acetoacetyl-[acp] + NADPH + H+ (R04533, EC 1.1.1.100). Catalysed by 3-oxoacyl-[acyl-carrier protein] reductase: fabG (AFK65_07725), AFK65_12380, AFK65_12385.
(3) (3R)-3-Hydroxybutanoyl-[acyl-carrier protein] => But-2-enoyl-[acyl-carrier protein]. (3R)-3-Hydroxybutanoyl-[acyl-carrier protein] <=> But-2-enoyl-[acyl-carrier protein] + H2O (R04428, EC 4.2.1.59). Catalysed by 3-hydroxyacyl-[acyl-carrier protein] dehydratase / trans-2-decenoyl-[acyl-carrier protein] isomerase: AFK65_07185; 3-hydroxyacyl-[acyl-carrier-protein] dehydratase: AFK65_03990.
(4) But-2-enoyl-[acyl-carrier protein] => Butyryl-[acp]. Butyryl-[acp] + NAD+ <=> But-2-enoyl-[acyl-carrier protein] + NADH + H+ (R04429, EC 1.3.1.9). Catalysed by enoyl-[acyl-carrier protein] reductase I: AFK65_10970. Alternatively: Butyryl-[acp] + NADP+ <=> But-2-enoyl-[acyl-carrier protein] + NADPH + H+ (R04430, EC 1.3.1.10). Catalysed by enoyl-[acyl-carrier protein] reductase I: AFK65_10970.
(5) Butyryl-[acp] + Malonyl-[acyl-carrier protein] => 3-Oxohexanoyl-[acp]. Butyryl-[acp] + Malonyl-[acyl-carrier protein] <=> 3-Oxohexanoyl-[acp] + CO2 + Acyl-carrier protein (R04952, EC 2.3.1.179, 2.3.1.41). Catalysed by 3-oxoacyl-[acyl-carrier-protein] synthase I: AFK65_13890; 3-oxoacyl-[acyl-carrier-protein] synthase II: AFK65_07735.
(6) 3-Oxohexanoyl-[acp] => (3R)-3-Hydroxyhexanoyl-[acyl-carrier protein]. (3R)-3-Hydroxyhexanoyl-[acyl-carrier protein] + NADP+ <=> 3-Oxohexanoyl-[acp] + NADPH + H+ (R04953, EC 1.1.1.100). Catalysed by 3-oxoacyl-[acyl-carrier protein] reductase: fabG, AFK65_12380, AFK65_12385.
(7) (3R)-3-Hydroxyhexanoyl-[acyl-carrier protein] => trans-Hex-2-enoyl-[acp]. (3R)-3-Hydroxyhexanoyl-[acyl-carrier protein] <=> trans-Hex-2-enoyl-[acp] + H2O (R04954, EC 4.2.1.59). Catalysed by 3-hydroxyacyl-[acyl-carrier protein] dehydratase / trans-2-decenoyl-[acyl-carrier protein] isomerase: AFK65_07185; 3-hydroxyacyl-[acyl-carrier-protein] dehydratase: AFK65_03990.
(8) trans-Hex-2-enoyl-[acp] => Hexanoyl-[acp]. Hexanoyl-[acp] + NAD+ <=> trans-Hex-2-enoyl-[acp] + NADH + H+ (R04955, EC 1.3.1.9). Catalysed by enoyl-[acyl-carrier protein] reductase I: AFK65_10970. Alternatively: Hexanoyl-[acp] + NADP+ <=> trans-Hex-2-enoyl-[acp] + NADPH + H+ (R04956, EC 1.3.1.10). Catalysed by enoyl-[acyl-carrier protein] reductase I: AFK65_10970.
(9) Hexanoyl-[acp] + Malonyl-[acyl-carrier protein] => 3-Oxooctanoyl-[acp]. Hexanoyl-[acp] + Malonyl-[acyl-carrier protein] <=> 3-Oxooctanoyl-[acp] + CO2 + Acyl-carrier protein (R04957, EC 2.3.1.179, 2.3.1.41). Catalysed by 3-oxoacyl-[acyl-carrier-protein] synthase I: AFK65_13890; 3-oxoacyl-[acyl-carrier-protein] synthase II: AFK65_07735.
(10) 3-Oxooctanoyl-[acp] => (3R)-3-Hydroxyoctanoyl-[acyl-carrier protein]. (3R)-3-Hydroxyoctanoyl-[acyl-carrier protein] + NADP+ <=> 3-Oxooctanoyl-[acp] + NADPH + H+ (R04536, EC 1.1.1.100). Catalysed by 3-oxoacyl-[acyl-carrier protein] reductase: fabG, AFK65_12380, AFK65_12385.
(11) (3R)-3-Hydroxyoctanoyl-[acyl-carrier protein] => trans-Oct-2-enoyl-[acp]. (3R)-3-Hydroxyoctanoyl-[acyl-carrier protein] <=> trans-Oct-2-enoyl-[acp] + H2O (R04537, EC 4.2.1.59). Catalysed by 3-hydroxyacyl-[acyl-carrier protein] dehydratase / trans-2-decenoyl-[acyl-carrier protein] isomerase: AFK65_07185; 3-hydroxyacyl-[acyl-carrier-protein] dehydratase: AFK65_03990.
(12) trans-Oct-2-enoyl-[acp] => Octanoyl-[acp]. Octanoyl-[acp] + NAD+ <=> trans-Oct-2-enoyl-[acp] + NADH + H+ (R04958, EC 1.3.1.9). Catalysed by enoyl-[acyl-carrier protein] reductase I: AFK65_10970. Alternatively: Octanoyl-[acp] + NADP+ <=> trans-Oct-2-enoyl-[acp] + NADPH + H+ (R04959, EC 1.3.1.10). Catalysed by enoyl-[acyl-carrier protein] reductase I: AFK65_10970.
(13) Octanoyl-[acp] + Malonyl-[acyl-carrier protein] => 3-Oxodecanoyl-[acp]. Octanoyl-[acp] + Malonyl-[acyl-carrier protein] <=> 3-Oxodecanoyl-[acp] + CO2 + Acyl-carrier protein (R04960, EC 2.3.1.179, 2.3.1.41). Catalysed by 3-oxoacyl-[acyl-carrier-protein] synthase I: AFK65_13890; 3-oxoacyl-[acyl-carrier-protein] synthase II: AFK65_07735.
(14) 3-Oxodecanoyl-[acp] => (3R)-3-Hydroxydecanoyl-[acyl-carrier protein]. (3R)-3-Hydroxydecanoyl-[acyl-carrier protein] + NADP+ <=> 3-Oxodecanoyl-[acp] + NADPH (R04534, EC 1.1.1.100). Catalysed by 3-oxoacyl-[acyl-carrier protein] reductase: fabG, AFK65_12380, AFK65_12385.
(15) (3R)-3-Hydroxydecanoyl-[acyl-carrier protein] => trans-Dec-2-enoyl-[acp]. (3R)-3-Hydroxydecanoyl-[acyl-carrier protein] <=> trans-Dec-2-enoyl-[acp] + H2O (R04535, EC 4.2.1.59). Catalysed by 3-hydroxyacyl-[acyl-carrier protein] dehydratase / trans-2-decenoyl-[acyl-carrier protein] isomerase: AFK65_07185; 3-hydroxyacyl-[acyl-carrier-protein] dehydratase: AFK65_03990.
(16) trans-Dec-2-enoyl-[acp] => Decanoyl-[acp]. Decanoyl-[acp] + NAD+ <=> trans-Dec-2-enoyl-[acp] + NADH + H+ (R04961, EC 1.3.1.9). Catalysed by enoyl-[acyl-carrier protein] reductase I: AFK65_10970. Alternatively: Decanoyl-[acp] + NADP+ <=> trans-Dec-2-enoyl-[acp] + NADPH + H+ (R04962, EC 1.3.1.10). Catalysed by enoyl-[acyl-carrier protein] reductase I: AFK65_10970.
(17) Decanoyl-[acp] + Malonyl-[acyl-carrier protein] => 3-Oxododecanoyl-[acp]. Decanoyl-[acp] + Malonyl-[acyl-carrier protein] <=> 3-Oxododecanoyl-[acp] + CO2 + Acyl-carrier protein (R04963, EC 2.3.1.179, 2.3.1.41). Catalysed by 3-oxoacyl-[acyl-carrier-protein] synthase I: AFK65_13890; 3-oxoacyl-[acyl-carrier-protein] synthase II: AFK65_07735.
(18) 3-Oxododecanoyl-[acp] => (3R)-3-Hydroxydodecanoyl-[acyl-carrier protein]. (3R)-3-Hydroxydodecanoyl-[acyl-carrier protein] + NADP+ <=> 3-Oxododecanoyl-[acp] + NADPH + H+ (R04964, EC 1.1.1.100). Catalysed by 3-oxoacyl-[acyl-carrier protein] reductase: fabG, AFK65_12380, AFK65_12385.
(19) (3R)-3-Hydroxydodecanoyl-[acyl-carrier protein] => trans-Dodec-2-enoyl-[acp]. (3R)-3-Hydroxydodecanoyl-[acyl-carrier protein] <=> trans-Dodec-2-enoyl-[acp] + H2O (R04965, EC 4.2.1.59). Catalysed by 3-hydroxyacyl-[acyl-carrier protein] dehydratase / trans-2-decenoyl-[acyl-carrier protein] isomerase: AFK65_07185; 3-hydroxyacyl-[acyl-carrier-protein] dehydratase: AFK65_03990.
(20) trans-Dodec-2-enoyl-[acp] => Dodecanoyl-[acyl-carrier protein]. Dodecanoyl-[acyl-carrier protein] + NAD+ <=> trans-Dodec-2-enoyl-[acp] + NADH + H+ (R04724, EC 1.3.1.9). Catalysed by enoyl-[acyl-carrier protein] reductase I: AFK65_10970. Alternatively: Dodecanoyl-[acyl-carrier protein] + NADP+ <=> trans-Dodec-2-enoyl-[acp] + NADPH + H+ (R04725, EC 1.3.1.10). Catalysed by enoyl-[acyl-carrier protein] reductase I: AFK65_10970.
(21) Dodecanoyl-[acyl-carrier protein] + Malonyl-[acyl-carrier protein] => 3-Oxotetradecanoyl-[acp]. Dodecanoyl-[acyl-carrier protein] + Malonyl-[acyl-carrier protein] <=> 3-Oxotetradecanoyl-[acp] + CO2 + Acyl-carrier protein (R04726, EC 2.3.1.179, 2.3.1.41). Catalysed by 3-oxoacyl-[acyl-carrier-protein] synthase I: AFK65_13890; 3-oxoacyl-[acyl-carrier-protein] synthase II: AFK65_07735.
(22) 3-Oxotetradecanoyl-[acp] => (3R)-3-Hydroxytetradecanoyl-[acyl-carrier protein]. (3R)-3-Hydroxytetradecanoyl-[acyl-carrier protein] + NADP+ <=> 3-Oxotetradecanoyl-[acp] + NADPH + H+ (R04566, EC 1.1.1.100). Catalysed by 3-oxoacyl-[acyl-carrier protein] reductase: fabG, AFK65_12380, AFK65_12385.
(23) (3R)-3-Hydroxytetradecanoyl-[acyl-carrier protein] => trans-Tetradec-2-enoyl-[acp]. (3R)-3-Hydroxytetradecanoyl-[acyl-carrier protein] <=> trans-Tetradec-2-enoyl-[acp] + H2O (R04568, EC 4.2.1.59). Catalysed by 3-hydroxyacyl-[acyl-carrier protein] dehydratase / trans-2-decenoyl-[acyl-carrier protein] isomerase: AFK65_07185; 3-hydroxyacyl-[acyl-carrier-protein] dehydratase: AFK65_03990.
(24) trans-Tetradec-2-enoyl-[acp] => Tetradecanoyl-[acp]. Tetradecanoyl-[acp] + NAD+ <=> trans-Tetradec-2-enoyl-[acp] + NADH + H+ (R04966, EC 1.3.1.9). Catalysed by enoyl-[acyl-carrier protein] reductase I: AFK65_10970. Alternatively: Tetradecanoyl-[acp] + NADP+ <=> trans-Tetradec-2-enoyl-[acp] + NADPH + H+ (R04967, EC 1.3.1.10). Catalysed by enoyl-[acyl-carrier protein] reductase I: AFK65_10970.
(25) Tetradecanoyl-[acp] + Malonyl-[acyl-carrier protein] => 3-Oxohexadecanoyl-[acp]. Tetradecanoyl-[acp] + Malonyl-[acyl-carrier protein] <=> 3-Oxohexadecanoyl-[acp] + CO2 + Acyl-carrier protein (R04968, EC 2.3.1.179, 2.3.1.41). Catalysed by 3-oxoacyl-[acyl-carrier-protein] synthase I: AFK65_13890; 3-oxoacyl-[acyl-carrier-protein] synthase II: AFK65_07735.
(26) 3-Oxohexadecanoyl-[acp] => (3R)-3-Hydroxypalmitoyl-[acyl-carrier protein]. (3R)-3-Hydroxypalmitoyl-[acyl-carrier protein] + NADP+ <=> 3-Oxohexadecanoyl-[acp] + NADPH + H+ (R04543, EC 1.1.1.100). Catalysed by 3-oxoacyl-[acyl-carrier protein] reductase: fabG, AFK65_12380, AFK65_12385.
(27) (3R)-3-Hydroxypalmitoyl-[acyl-carrier protein] => trans-Hexadec-2-enoyl-[acp]. (3R)-3-Hydroxypalmitoyl-[acyl-carrier protein] <=> trans-Hexadec-2-enoyl-[acp] + H2O (R04544, EC 4.2.1.59). Catalysed by 3-hydroxyacyl-[acyl-carrier protein] dehydratase / trans-2-decenoyl-[acyl-carrier protein] isomerase: AFK65_07185; 3-hydroxyacyl-[acyl-carrier-protein] dehydratase: AFK65_03990.
(28) trans-Hexadec-2-enoyl-[acp] => Hexadecanoyl-[acp]. Hexadecanoyl-[acp] + NAD+ <=> trans-Hexadec-2-enoyl-[acp] + NADH + H+ (R04969, EC 1.3.1.9). Catalysed by enoyl-[acyl-carrier protein] reductase I: AFK65_10970. Alternatively: Hexadecanoyl-[acp] + NADP+ <=> trans-Hexadec-2-enoyl-[acp] + NADPH + H+ (R04970, EC 1.3.1.10). Catalysed by enoyl-[acyl-carrier protein] reductase I: AFK65_10970.

## beta-Oxidation (module M00087, complete in this genome)
(1) Palmitoyl-CoA => trans-Hexadec-2-enoyl-CoA. Palmitoyl-CoA + FAD <=> trans-Hexadec-2-enoyl-CoA + FADH2 (R01279, EC 1.3.99.-). Catalysed by acyl-CoA dehydrogenase: fadE (AFK65_04195).
(2) trans-Hexadec-2-enoyl-CoA <=> (S)-3-Hydroxyhexadecanoyl-CoA. (S)-3-Hydroxyhexadecanoyl-CoA <=> trans-Hexadec-2-enoyl-CoA + H2O (R04738, EC 4.2.1.17). Catalysed by 3-hydroxyacyl-CoA dehydrogenase / enoyl-CoA hydratase / 3-hydroxybutyryl-CoA epimerase: fadJ (AFK65_13945); 3-hydroxyacyl-CoA dehydrogenase / enoyl-CoA hydratase / 3-hydroxybutyryl-CoA epimerase / enoyl-CoA isomerase: fadB (AFK65_01475).
(3) (S)-3-Hydroxyhexadecanoyl-CoA <=> 3-Oxopalmitoyl-CoA. (S)-3-Hydroxyhexadecanoyl-CoA + NAD+ <=> 3-Oxopalmitoyl-CoA + NADH + H+ (R04737, EC 1.1.1.35). Catalysed by 3-hydroxyacyl-CoA dehydrogenase / enoyl-CoA hydratase / 3-hydroxybutyryl-CoA epimerase: fadJ; 3-hydroxyacyl-CoA dehydrogenase / enoyl-CoA hydratase / 3-hydroxybutyryl-CoA epimerase / enoyl-CoA isomerase: fadB.
(4) 3-Oxopalmitoyl-CoA <=> Tetradecanoyl-CoA + Acetyl-CoA. Tetradecanoyl-CoA + Acetyl-CoA <=> CoA + 3-Oxopalmitoyl-CoA (R03991, EC 2.3.1.16). Catalysed by acetyl-CoA acyltransferase: fadA (AFK65_01470), fadI (AFK65_13950).
(5) Tetradecanoyl-CoA => trans-Tetradec-2-enoyl-CoA. Tetradecanoyl-CoA + FAD <=> trans-Tetradec-2-enoyl-CoA + FADH2 (R03990, EC 1.3.99.-). Catalysed by acyl-CoA dehydrogenase: fadE.
(6) trans-Tetradec-2-enoyl-CoA <=> (S)-3-Hydroxytetradecanoyl-CoA. (S)-3-Hydroxytetradecanoyl-CoA <=> trans-Tetradec-2-enoyl-CoA + H2O (R04740, EC 4.2.1.17). Catalysed by 3-hydroxyacyl-CoA dehydrogenase / enoyl-CoA hydratase / 3-hydroxybutyryl-CoA epimerase: fadJ; 3-hydroxyacyl-CoA dehydrogenase / enoyl-CoA hydratase / 3-hydroxybutyryl-CoA epimerase / enoyl-CoA isomerase: fadB.
(7) (S)-3-Hydroxytetradecanoyl-CoA <=> 3-Oxotetradecanoyl-CoA. (S)-3-Hydroxytetradecanoyl-CoA + NAD+ <=> 3-Oxotetradecanoyl-CoA + NADH (R04739, EC 1.1.1.35). Catalysed by 3-hydroxyacyl-CoA dehydrogenase / enoyl-CoA hydratase / 3-hydroxybutyryl-CoA epimerase: fadJ; 3-hydroxyacyl-CoA dehydrogenase / enoyl-CoA hydratase / 3-hydroxybutyryl-CoA epimerase / enoyl-CoA isomerase: fadB.
(8) 3-Oxotetradecanoyl-CoA <=> Lauroyl-CoA + Acetyl-CoA. Lauroyl-CoA + Acetyl-CoA <=> CoA + 3-Oxotetradecanoyl-CoA (R03858, EC 2.3.1.16). Catalysed by acetyl-CoA acyltransferase: fadA, fadI.
(9) Lauroyl-CoA => 2-trans-Dodecenoyl-CoA. Lauroyl-CoA + FAD <=> 2-trans-Dodecenoyl-CoA + FADH2 (R03857, EC 1.3.99.-). Catalysed by acyl-CoA dehydrogenase: fadE.
(10) 2-trans-Dodecenoyl-CoA <=> (S)-3-Hydroxydodecanoyl-CoA. (S)-3-Hydroxydodecanoyl-CoA <=> 2-trans-Dodecenoyl-CoA + H2O (R04170, EC 4.2.1.17). Catalysed by 3-hydroxyacyl-CoA dehydrogenase / enoyl-CoA hydratase / 3-hydroxybutyryl-CoA epimerase: fadJ; 3-hydroxyacyl-CoA dehydrogenase / enoyl-CoA hydratase / 3-hydroxybutyryl-CoA epimerase / enoyl-CoA isomerase: fadB.
(11) (S)-3-Hydroxydodecanoyl-CoA <=> 3-Oxododecanoyl-CoA. (S)-3-Hydroxydodecanoyl-CoA + NAD+ <=> 3-Oxododecanoyl-CoA + NADH + H+ (R04741, EC 1.1.1.35). Catalysed by 3-hydroxyacyl-CoA dehydrogenase / enoyl-CoA hydratase / 3-hydroxybutyryl-CoA epimerase: fadJ; 3-hydroxyacyl-CoA dehydrogenase / enoyl-CoA hydratase / 3-hydroxybutyryl-CoA epimerase / enoyl-CoA isomerase: fadB.
(12) 3-Oxododecanoyl-CoA <=> Decanoyl-CoA + Acetyl-CoA. Decanoyl-CoA + Acetyl-CoA <=> CoA + 3-Oxododecanoyl-CoA (R04742, EC 2.3.1.16). Catalysed by acetyl-CoA acyltransferase: fadA, fadI.
(13) Decanoyl-CoA => trans-Dec-2-enoyl-CoA. Decanoyl-CoA + FAD <=> trans-Dec-2-enoyl-CoA + FADH2 (R04754, EC 1.3.99.-). Catalysed by acyl-CoA dehydrogenase: fadE.
(14) trans-Dec-2-enoyl-CoA <=> (S)-Hydroxydecanoyl-CoA. (S)-Hydroxydecanoyl-CoA <=> trans-Dec-2-enoyl-CoA + H2O (R04744, EC 4.2.1.17). Catalysed by 3-hydroxyacyl-CoA dehydrogenase / enoyl-CoA hydratase / 3-hydroxybutyryl-CoA epimerase: fadJ; 3-hydroxyacyl-CoA dehydrogenase / enoyl-CoA hydratase / 3-hydroxybutyryl-CoA epimerase / enoyl-CoA isomerase: fadB.
(15) (S)-Hydroxydecanoyl-CoA <=> 3-Oxodecanoyl-CoA. Reaction R04743.
(16) 3-Oxodecanoyl-CoA <=> Octanoyl-CoA + Acetyl-CoA. Octanoyl-CoA + Acetyl-CoA <=> CoA + 3-Oxodecanoyl-CoA (R03778, EC 2.3.1.16). Catalysed by acetyl-CoA acyltransferase: fadA, fadI.
(17) Octanoyl-CoA => trans-Oct-2-enoyl-CoA. Octanoyl-CoA + FAD <=> trans-Oct-2-enoyl-CoA + FADH2 (R03777, EC 1.3.99.-). Catalysed by acyl-CoA dehydrogenase: fadE.
(18) trans-Oct-2-enoyl-CoA <=> (S)-3-Hydroxyoctanoyl-CoA. (S)-3-Hydroxyoctanoyl-CoA <=> trans-Oct-2-enoyl-CoA + H2O (R04746, EC 4.2.1.17). Catalysed by 3-hydroxyacyl-CoA dehydrogenase / enoyl-CoA hydratase / 3-hydroxybutyryl-CoA epimerase: fadJ; 3-hydroxyacyl-CoA dehydrogenase / enoyl-CoA hydratase / 3-hydroxybutyryl-CoA epimerase / enoyl-CoA isomerase: fadB.
(19) (S)-3-Hydroxyoctanoyl-CoA <=> 3-Oxooctanoyl-CoA. (S)-3-Hydroxyoctanoyl-CoA + NAD+ <=> 3-Oxooctanoyl-CoA + NADH + H+ (R04745, EC 1.1.1.35). Catalysed by 3-hydroxyacyl-CoA dehydrogenase / enoyl-CoA hydratase / 3-hydroxybutyryl-CoA epimerase: fadJ; 3-hydroxyacyl-CoA dehydrogenase / enoyl-CoA hydratase / 3-hydroxybutyryl-CoA epimerase / enoyl-CoA isomerase: fadB.
(20) 3-Oxooctanoyl-CoA <=> Hexanoyl-CoA + Acetyl-CoA. Hexanoyl-CoA + Acetyl-CoA <=> CoA + 3-Oxooctanoyl-CoA (R04747, EC 2.3.1.16). Catalysed by acetyl-CoA acyltransferase: fadA, fadI.
(21) Hexanoyl-CoA => trans-Hex-2-enoyl-CoA. Hexanoyl-CoA + FAD <=> trans-Hex-2-enoyl-CoA + FADH2 (R04751, EC 1.3.99.-). Catalysed by acyl-CoA dehydrogenase: fadE.
(22) trans-Hex-2-enoyl-CoA <=> (S)-Hydroxyhexanoyl-CoA. (S)-Hydroxyhexanoyl-CoA <=> trans-Hex-2-enoyl-CoA + H2O (R04749, EC 4.2.1.17). Catalysed by 3-hydroxyacyl-CoA dehydrogenase / enoyl-CoA hydratase / 3-hydroxybutyryl-CoA epimerase: fadJ; 3-hydroxyacyl-CoA dehydrogenase / enoyl-CoA hydratase / 3-hydroxybutyryl-CoA epimerase / enoyl-CoA isomerase: fadB.
(23) (S)-Hydroxyhexanoyl-CoA <=> 3-Oxohexanoyl-CoA. (S)-Hydroxyhexanoyl-CoA + NAD+ <=> 3-Oxohexanoyl-CoA + NADH + H+ (R04748, EC 1.1.1.35). Catalysed by 3-hydroxyacyl-CoA dehydrogenase / enoyl-CoA hydratase / 3-hydroxybutyryl-CoA epimerase: fadJ; 3-hydroxyacyl-CoA dehydrogenase / enoyl-CoA hydratase / 3-hydroxybutyryl-CoA epimerase / enoyl-CoA isomerase: fadB.
(24) 3-Oxohexanoyl-CoA <=> Butanoyl-CoA + Acetyl-CoA. Acetyl-CoA + Butanoyl-CoA <=> CoA + 3-Oxohexanoyl-CoA (R01177, EC 2.3.1.16, 2.3.1.9). Catalysed by acetyl-CoA C-acetyltransferase: AFK65_15840; acetyl-CoA acyltransferase: fadA, fadI.
(25) Butanoyl-CoA <=> Crotonoyl-CoA. Butanoyl-CoA + FAD <=> FADH2 + Crotonoyl-CoA (R01175, EC 1.3.99.-). Catalysed by acyl-CoA dehydrogenase: fadE.
(26) Crotonoyl-CoA <=> (S)-3-Hydroxybutanoyl-CoA. (S)-3-Hydroxybutanoyl-CoA <=> Crotonoyl-CoA + H2O (R03026, EC 4.2.1.17). Catalysed by 3-hydroxyacyl-CoA dehydrogenase / enoyl-CoA hydratase / 3-hydroxybutyryl-CoA epimerase: fadJ; 3-hydroxyacyl-CoA dehydrogenase / enoyl-CoA hydratase / 3-hydroxybutyryl-CoA epimerase / enoyl-CoA isomerase: fadB.
(27) (S)-3-Hydroxybutanoyl-CoA <=> Acetoacetyl-CoA. (S)-3-Hydroxybutanoyl-CoA + NAD+ <=> Acetoacetyl-CoA + NADH + H+ (R01975, EC 1.1.1.35). Catalysed by 3-hydroxyacyl-CoA dehydrogenase / enoyl-CoA hydratase / 3-hydroxybutyryl-CoA epimerase: fadJ; 3-hydroxyacyl-CoA dehydrogenase / enoyl-CoA hydratase / 3-hydroxybutyryl-CoA epimerase / enoyl-CoA isomerase: fadB.
(28) Acetoacetyl-CoA <=> Acetyl-CoA. 2 Acetyl-CoA <=> CoA + Acetoacetyl-CoA (R00238, EC 2.3.1.16, 2.3.1.9). Catalysed by acetyl-CoA C-acetyltransferase: AFK65_15840; acetyl-CoA acyltransferase: fadA, fadI.

## Fatty acid biosynthesis, initiation (module M00082, complete in this genome)
(1) Acetyl-CoA => Malonyl-CoA. ATP + Acetyl-CoA + HCO3- <=> ADP + Orthophosphate + Malonyl-CoA (R00742, EC 6.4.1.2). Catalysed by acetyl-CoA carboxylase, biotin carboxylase subunit: AFK65_01805; acetyl-CoA carboxylase carboxyl transferase subunit alpha: AFK65_04015; acetyl-CoA carboxylase carboxyl transferase subunit beta: AFK65_13855; acetyl-CoA carboxylase biotin carboxyl carrier protein: AFK65_01810.
(2) Malonyl-CoA => Malonyl-[acyl-carrier protein]. Malonyl-CoA + Acyl-carrier protein <=> CoA + Malonyl-[acyl-carrier protein] (R01626, EC 2.3.1.39). Catalysed by [acyl-carrier-protein] S-malonyltransferase: AFK65_07720.
(3) From the substrate of step 1: Acetyl-CoA => Acetyl-[acyl-carrier protein]. Reaction R01624.
(4) Acetyl-[acyl-carrier protein] + Malonyl-[acyl-carrier protein] => Acetoacetyl-[acp]. Reaction R04355 (AFK65_13890, AFK65_07735), as in step 1 of module M00083.
Alternative to steps 3-4: Acetyl-CoA + Malonyl-[acyl-carrier protein] => Acetoacetyl-[acp]. Acetyl-CoA + Malonyl-[acyl-carrier protein] <=> Acetoacetyl-[acp] + CoA + CO2 (R10707, EC 2.3.1.180). Catalysed by 3-oxoacyl-[acyl-carrier-protein] synthase III: AFK65_07715, AFK65_11735.

## Further reactions
Hexadecanoic acid => Palmitoyl-CoA. ATP + Hexadecanoic acid + CoA <=> AMP + Palmitoyl-CoA + Diphosphate (R01280, EC 6.2.1.3). Catalysed by long-chain-fatty-acid---CoA ligase: AFK65_11690, AFK65_12370.
Hexadecanoyl-[acp] => 3-Oxostearoyl-[acp]. Hexadecanoyl-[acp] + Malonyl-[acyl-carrier protein] <=> 3-Oxostearoyl-[acp] + Acyl-carrier protein + CO2 (R07762, EC 2.3.1.179, 2.3.1.41). Catalysed by 3-oxoacyl-[acyl-carrier-protein] synthase I: AFK65_13890; 3-oxoacyl-[acyl-carrier-protein] synthase II: AFK65_07735.
3-Oxostearoyl-[acp] => (3R)-3-Hydroxyoctadecanoyl-[acyl-carrier protein]. 3-Oxostearoyl-[acp] + NADPH + H+ <=> (3R)-3-Hydroxyoctadecanoyl-[acyl-carrier protein] + NADP+ (R07763, EC 1.1.1.100). Catalysed by 3-oxoacyl-[acyl-carrier protein] reductase: fabG, AFK65_12380, AFK65_12385.
(3R)-3-Hydroxyoctadecanoyl-[acyl-carrier protein] => (2E)-Octadecenoyl-[acp]. (3R)-3-Hydroxyoctadecanoyl-[acyl-carrier protein] <=> (2E)-Octadecenoyl-[acp] + H2O (R07764, EC 2.3.1.-, 4.2.1.-). Catalysed by 3-hydroxyacyl-[acyl-carrier-protein] dehydratase: AFK65_03990.
(2E)-Octadecenoyl-[acp] => Octadecanoyl-[acyl-carrier protein]. (2E)-Octadecenoyl-[acp] + NADH + H+ <=> Octadecanoyl-[acyl-carrier protein] + NAD+ (R07765, EC 1.3.1.9). Catalysed by enoyl-[acyl-carrier protein] reductase I: AFK65_10970.

## Modules complete in this genome
beta-Oxidation, acyl-CoA synthesis (M00086)
Fatty acid biosynthesis, initiation (M00082)
Fatty acid biosynthesis, elongation (M00083)
beta-Oxidation (M00087)
